One subsystem of blankName (saracardoso/Metabolic_Models), a genome-scale metabolic model of Homo sapiens: 4 reactions and 3 genes.

- 5alpha-cholesta-7,24-dien-3beta-ol + H+ + NADPH => lathosterol + NADP+ in the cytosol. MAR01533 (EC 1.3.1.72), encoded by DHCR24. PMID 7946524. Closed in the default model.
- H+ + lathosterol + NADH + O2 => 2 H2O + NAD+ + provitamin D3 in the cytosol. MAR01557 (EC 1.14.21.6), encoded by SC5D. PMID 11731337, 7946524.
- H+ + NADPH + provitamin D3 => cholesterol + NADP+ in the cytosol. MAR01565 (EC 1.3.1.21), encoded by DHCR7. PMID 15670717, 7946524, 9465114.
- H+ + lathosterol + NADPH + O2 => 2 H2O + NADP+ + provitamin D3 in the cytosol. MAR01558 (EC 1.14.21.6), encoded by SC5D. PMID 11731337, 7946524.

Genes: DHCR24, SC5D, DHCR7

Subsystem: Cholesterol biosynthesis 2